Methionine Metabolism in Mycoplasma arthritidis 158L3 1
Subsystem of EMBL GEMs Mycoplasma arthritidis 158L3 1, a genome-scale metabolic model of Mycoplasma arthritidis 158L3 1. It holds 6 reactions and 2 genes.
The model file names no subsystems; reactions are grouped by the subsystem or pathway that their identifiers have in BiGG, VMH, KEGG or MetaCyc, so a group may be only a fragment of its pathway.

reaction | equation | compartment | EC | gene rule | PMID
Cytosine 5 methyltransferase | S-Adenosyl-L-methionine + Cytosine ⇌ S-Adenosyl-L-homocysteine + H+ + 5-Methylcytosine | cytosol | 2.1.1.37 | - | -
Methionine adenosyltransferase | ATP + H2O + L-Methionine → S-Adenosyl-L-methionine + Phosphate + Diphosphate | cytosol | 2.5.1.6 | WP_012498307.1 | -
Methionine oxidation (spontaneous) | Hydrogen peroxide + L-Methionine → H2O + L-Methionine Sulfoxide | cytosol | - | none (spontaneous) | -
L-methionine-S-oxide reductase | L-Methionine Sulfoxide + Reduced thioredoxin → H2O + L-Methionine + Oxidized thioredoxin | cytosol | 1.8.4.14 | WP_012498498.1 | -
Methionine oxidation 2 (spontaneous) | Hydrogen peroxide + L-Methionine → H2O + L-methionine-R-sulfoxide | cytosol | - | none (spontaneous) | -
L-methionine-R-sulfoxide reductase | L-methionine-R-sulfoxide + Reduced thioredoxin → H2O + L-Methionine + Oxidized thioredoxin | cytosol | 1.8.4.14 | WP_012498498.1 | -